Glycolysis/gluconeogenesis in Streptococcus pneumoniae 4027 06
Subsystem of AGORA2 Streptococcus pneumoniae 4027 06, a genome-scale metabolic model of Streptococcus pneumoniae 4027 06, version 2.01. It holds 30 reactions and 29 genes.

1. 6-phospho-beta-glucosidase (6PHBG), EC 3.2.1.86
   Water + Salicin 6-phosphate → 2-(Hydroxymethyl)phenol + D-Glucose 6-phosphate  (cytosol)
   Genes: SPAR123_RS05955 or SPAR123_RS06635
   MetaNetX MNXR68225

2. alpha-D-Glucose 6-phosphate ketol-isomerase (G6PI), EC 5.3.1.9
   D-Glucose 6-phosphate ⇌ beta-D-glucose 6-phosphate  (cytosol)
   Genes: SPAR123_RS13055
   MetaNetX MNXR69084

3. beta-D-Glucose 6-phosphate ketol-isomerase (G6PI3), EC 5.3.1.9
   beta-D-glucose 6-phosphate ⇌ D-Fructose 6-phosphate  (cytosol)
   Genes: SPAR123_RS13055
   MetaNetX MNXR82946

4. Phosphofructokinase (PFK), EC 2.7.1.11
   ATP + D-Fructose 6-phosphate → ADP + D-Fructose 1,6-bisphosphate + proton  (cytosol)
   Genes: 760864.3.847_22.peg
   MetaNetX MNXR102507

5. Fructose-Bisphosphate Aldolase (FBA), EC 4.1.2.13
   D-Fructose 1,6-bisphosphate ⇌ Dihydroxyacetone phosphate + Glyceraldehyde 3-phosphate  (cytosol)
   Genes: 760864.3.559_5.peg
   Rhea 14732; KEGG R01068; MetaNetX MNXR99459

6. Triose-Phosphate Isomerase (TPI), EC 5.3.1.1
   Dihydroxyacetone phosphate ⇌ Glyceraldehyde 3-phosphate  (cytosol)
   Genes: 760864.3.1490_45.peg
   KEGG R01015; MetaNetX MNXR104918

7. glyceraldehyde-3-phosphate dehydrogenase (NADP+) irreversible (D_GLY3PRi)
   Glyceraldehyde 3-phosphate + Water + Nicotinamide adenine dinucleotide phosphate → 3-Phospho-D-glycerate + 2 proton + Nicotinamide adenine dinucleotide phosphate - reduced  (cytosol)
   Genes: SPAR123_RS08505

8. Phosphoglycerate Kinase (PGK), EC 2.7.2.3
   3-Phospho-D-glycerate + ATP ⇌ 3-Phospho-D-glyceroyl phosphate + ADP  (cytosol)
   Genes: 760864.3.458_30.peg
   Rhea 14804; KEGG R01512; MetaNetX MNXR102538

9. Glyceraldehyde-3-Phosphate Dehydrogenase (GAPD), EC 1.2.1.12, 1.2.1.59
   Glyceraldehyde 3-phosphate + Nicotinamide adenine dinucleotide + hydrogenphosphate ⇌ 3-Phospho-D-glyceroyl phosphate + proton + Nicotinamide adenine dinucleotide - reduced  (cytosol)
   Genes: 760864.3.1936_11.peg
   Rhea 10303; KEGG R01061; MetaNetX MNXR100040

10. D-Glyceraldehyde-3-phosphate:NADP+ oxidoreductase(phosphorylating) (GAPD_NADP), EC 1.2.1.13, 1.2.1.59
   Glyceraldehyde 3-phosphate + Nicotinamide adenine dinucleotide phosphate + hydrogenphosphate ⇌ 3-Phospho-D-glyceroyl phosphate + proton + Nicotinamide adenine dinucleotide phosphate - reduced  (cytosol)
   Genes: 760864.3.1077_12.peg
   MetaNetX MNXR50925

11. Phosphoglycerate Mutase (PGM), EC 5.4.2.1, 5.4.2.11, 5.4.2.12
   D-Glycerate 2-phosphate ⇌ 3-Phospho-D-glycerate  (cytosol)
   Genes: 760864.3.1556_33.peg
   Rhea 15904; KEGG R01518; MetaNetX MNXR102547

12. Glucose-6-Phosphate Isomerase (PGI), EC 5.3.1.9
   D-Glucose 6-phosphate ⇌ D-Fructose 6-phosphate  (cytosol)
   Genes: 760864.3.1995_27.peg
   MetaNetX MNXR102535

13. Phosphoglucomutase (PGMT), EC 5.4.2.2, 5.4.2.5, 5.4.2.8
   D-Glucose 1-phosphate ⇌ D-Glucose 6-phosphate  (cytosol)
   Genes: SPAR123_RS09995
   KEGG R08639; MetaNetX MNXR102548

14. Salicin 6 phosphate glucohydrolase (6PHBG2), EC 3.2.1.86
   Water + Salicin 6-phosphate → 2-(Hydroxymethyl)phenol + beta-D-glucose 6-phosphate  (cytosol)
   Genes: SPAR123_RS06635 or SPAR123_RS05955
   MetaNetX MNXR54928

15. Arbutin 6-phosphate glucohydrolase (AB6PGH), EC 3.2.1.86
   Arbutin 6-phosphate + Water → D-Glucose 6-phosphate + Hydroquinone  (cytosol)
   Genes: SPAR123_RS05955 or SPAR123_RS06635
   MetaNetX MNXR80352

16. Arbutin 6-phosphate glucohydrolase (AB6PGH2), EC 3.2.1.86
   Arbutin 6-phosphate + Water → beta-D-glucose 6-phosphate + Hydroquinone  (cytosol)
   Genes: SPAR123_RS05955 or SPAR123_RS06635
   MetaNetX MNXR79708

17. Acetyl Coenzyme A Synthetase (ACS), EC 6.2.1.1
   Acetate + ATP + Coenzyme A → Acetyl-CoA + AMP + Diphosphate  (cytosol)
   Rhea 23179; KEGG R00235; MetaNetX MNXR95413

18. pyruvate dehydrogenase (dihydrolipoamide) reversible (PDHbr), EC 2.3.1.12
   S-Acetyldihydrolipoamide + Coenzyme A ⇌ Acetyl-CoA + dihydrolipoamide  (cytosol)
   Genes: SPAR123_RS08615
   MetaNetX MNXR55828

19. pyruvate dehydrogenase (dihydrolipoamide dehydrogenase) (PDHc), EC 1.8.1.4
   dihydrolipoamide + Nicotinamide adenine dinucleotide → proton + lipoamide + Nicotinamide adenine dinucleotide - reduced  (cytosol)
   Genes: SPAR123_RS08610 or SPAR123_RS10455
   MetaNetX MNXR55548

20. alcohol dehydrogenase (ethanol) (ALCD2x), EC 1.1.1.1, 1.1.1.71
   Ethanol + Nicotinamide adenine dinucleotide ⇌ Acetaldehyde + proton + Nicotinamide adenine dinucleotide - reduced  (cytosol)
   Genes: SPAR123_RS12740 or SPAR123_RS11750 or SPAR123_RS04785
   Rhea 25293; KEGG R00754; MetaNetX MNXR95725

21. 6-phospho-beta-glucosidase (BGLA1), EC 3.2.1.86
   6-Phospho-beta-D-glucosyl-(1,4)-D-glucose + Water → D-Glucose 6-phosphate + D-glucose  (cytosol)
   Genes: SPAR123_RS05955 or SPAR123_RS06635
   MetaNetX MNXR93692

22. aldose 1-epimerase (glucose), reversible (GALM1r), EC 5.1.3.3
   beta D-glucose ⇌ D-glucose  (cytosol)
   Genes: SPAR123_RS03815
   MetaNetX MNXR93728

23. Hexokinase (D-Glucose:ATP) (HEX1), EC 2.7.1.1, 2.7.1.2
   ATP + D-glucose → ADP + D-Glucose 6-phosphate + proton  (cytosol)
   Genes: SPAR123_RS06345
   Rhea 17828; KEGG R00299; MetaNetX MNXR100612

24. Enolase (ENO), EC 4.2.1.11
   D-Glycerate 2-phosphate ⇌ Water + Phosphoenolpyruvate  (cytosol)
   Genes: 760864.3.1086_3.peg
   Rhea 10167; KEGG R00658; MetaNetX MNXR97932

25. Pyruvate Kinase (PYK), EC 2.7.1.40
   ADP + proton + Phosphoenolpyruvate → ATP + Pyruvate  (cytosol)
   Genes: 760864.3.848_36.peg
   Rhea 18160; KEGG R00200; MetaNetX MNXR103371

26. L-Lactate Dehydrogenase (LDH_L), EC 1.1.1.27
   L-lactate + Nicotinamide adenine dinucleotide ⇌ proton + Nicotinamide adenine dinucleotide - reduced + Pyruvate  (cytosol)
   Genes: SPAR123_RS08850
   Rhea 23447; KEGG R00703; MetaNetX MNXR101040

27. fructose-1-phosphate kinase (FRUK), EC 2.7.1.56
   ATP + D-Fructose 1-phosphate → ADP + D-Fructose 1,6-bisphosphate + proton  (cytosol)
   Genes: SPAR123_RS08730 and SPAR123_RS07320
   MetaNetX MNXR2301

28. glucose-1-phosphate adenylyltransferase (GLGC), EC 2.7.7.27
   ATP + D-Glucose 1-phosphate + proton → ADP alpha-D-glucoside(2-) + Diphosphate  (cytosol)
   Genes: SPAR123_RS08515 and SPAR123_RS08520
   MetaNetX MNXR33815

29. ATPD-glucose 6-phosphotransferase (HEXb), EC 2.7.1.1
   ATP + beta D-glucose → ADP + beta-D-glucose 6-phosphate + proton  (cytosol)
   Genes: SPAR123_RS06345
   MetaNetX MNXR5673

30. Phosphofructokinase (PFK_2), EC 2.7.1.11
   ATP + D-Tagatose 6-phosphate → ADP + proton + D-Tagatose 1,6-biphosphate  (cytosol)
   Genes: (SPAR123_RS08730 and SPAR123_RS07320) or SPAR123_RS07415
   MetaNetX MNXR4173